EMBL GEMs Cetobacterium somerae ATCC BAA 474: Exchange and demand reactions
Organism: Cetobacterium somerae ATCC BAA 474
192 reactions.

Boundary reactions, extracellular space, both ways: (R)-Propane-1,2-diol; (S)-Propane-1,2-diol; D-Glucose; H2O; 1,3-Propanediol; 2',3'-Cyclic AMP; 2',3'-Cyclic CMP; 2',3'-Cyclic GMP; 2',3'-Cyclic UMP; H+; 2 Hydroxymethyl phenol; 2-Phosphoglycolate; L-Leucine; 3'-AMP; 3'-cmp; 3'-GMP; 3-Oxoadipate; L-alanine-D-glutamate-meso-2,6-diaminoheptanedioate; 3'-UMP; 4-Aminobenzoate; 4-Hydroxybenzoate; L-Alanine; Chloride; 5-Dehydro-D-gluconate; 5-Methylthio-D-ribose; 6-Phospho-D-gluconate; L-Arabinose; L Arabinitol; 4-Aminobutanoate; Acetoacetate; Acetaldehyde; N-Acetyl-D-glucosamine; Acetate; Choline; N-Acetylneuraminate; Phosphate; Adenosine; Inosine; Ammonium; Adenine; L-Malate; L-Asparagine; L-Cysteine; D-Alanine; L-Glutamine; L-Serine; L-Threonine; L-Arginine; Allantoin; Cys-Gly; Maltose; Maltotriose; D Arabinose; Fe3+; Arbutin; L-Lysine; Ornithine; Potassium; L-Proline; Beta-Alanine; Cellobiose; Methanol; Alpha Methyl D glucoside; Beta Methylglucoside; Butanol; Butanesulfonate; Butyrate (n-C4:0); Benzoate; Calcium; 1,5-Diaminopentane; Cellulose (n=6 repeating units); Choline sulfate; N,N'-diacetylchitobiose; Citrate; L-Citrulline; Magnesium; Mn2+; Co2+; Zinc; Succinate; Formate; Oxalate; CO2; Core oligosaccharide lipid A; Cu2+; O2; L-Glutamate; Cytidine; Deoxycytidine; Deoxyribose; D-Serine; D-Galacturonate; Ethanolamine; Ethanol; H2; Formaldehyde; Fe2+; D-Fructose; D-Fructuronate; Fumarate; Sn-Glycero-3-phosphocholine; Sn-Glycero-3-phospho-1-inositol; Glycerophosphoserine; D-Galactose; D Galactarate; D-Galactarate; Galactomannan(n=4 repeat units mannose, alpha-1,4 man); Galactomannan (n=600 repeat units mannose, alpha-1,4 man); Galactomannan(n=6 repeat units mannose, alpha-1,4 man); Galactitol; Reduced glutathione; D-Gluconate; D-Glucarate; D-Glucuronate; Glycerol 3-phosphate; Glycine betaine; Glycogen; Glycerol; Guanosine; Guanine; Hydrogen sulfide; Protoheme; L-Histidine; 4-Hydroxyphenylacetate; Hydroquinone; Hypoxanthine; Hexanoate (n-C6:0); Indole 3 acetaldehyde; L-Idonate; L-Isoleucine; Indole; Myo-Inositol; KDO(2)-lipid IV(A); Lactose; L-alanine-L-glutamate; L-Lactate; D-Mannose 6-phosphate; D-Mannose; 2(alpha-D-Mannosyl)-D-glycerate; Two linked disacharide pentapeptide murein units (uncrosslinked, middle of chain); Two disacharide linked murein units, pentapeptide crosslinked tetrapeptide (A2pm->D-ala) (middle of chain); Three disacharide linked murein units (pentapeptide crosslinked tetrapeptide (A2pm->D-ala) tetrapeptide corsslinked tetrapeptide (A2pm->D-ala)) (middle of chain); Two disacharide linked murein units, tetrapeptide corsslinked tetrapeptide (A2pm->D-ala) (middle of chain); Three disacharide linked murein units (tetrapeptide crosslinked tetrapeptide (A2pm->D-ala) & tetrapeptide corsslinked tetrapeptide (A2pm->D-ala)) (middle of chain); Two linked disacharide pentapeptide and tetrapeptide murein units (uncrosslinked, middle of chain); Two linked disacharide tetrapeptide murein units (uncrosslinked, middle of chain); Two linked disacharide tetrapeptide and tripeptide murein units (uncrosslinked, middle of chain); Two linked disacharide pentapeptide and tripeptide murein units (uncrosslinked, middle of chain); Melibiose; L-Methionine.

Boundary reactions, extracellular space, both ways: Molybdate; Undecaprenyl-diphospho-N-acetylmuramoyl-(N-acetylglucosamine)-L-ala-D-glu-meso-2,6-diaminopimeloyl-D-ala-D-ala; Undecaprenyl diphosphate; Nitrous oxide; Nicotinate; Nitrite; Nitrate; Nitric oxide; Uridine; (O16 antigen)x4 core oligosaccharide lipid A; (R)-Pantothenate; Propionate (n-C3:0); L-Prolinylglycine; O-Phospho-L-serine; Putrescine; Pyruvate; Sulfate; L-Valine; Raffinose; Ribitol; Spermidine; Urea; D-Ribose; Salicin; D-Sorbitol; Sulfite; Sulfur; Sucrose; Thiamin; Thymidine; Thymine; Toluene; Trehalose; Thiosulfate; Undecaprenyl phosphate; Uracil; Xanthine.

Boundary reactions, cytosol, leaves the system: P-Cresol; 4-Hydroxy-benzyl alcohol; 5'-deoxyribose; Bis-molybdopterin guanine dinucleotide; Siroheme.